Retinol metabolism in Aliivibrio salmonicida (strain LFI1238)
Subsystem of Path2Models BMID000000141754, a genome-scale metabolic model of Aliivibrio salmonicida (strain LFI1238). It holds 2 reactions and 1 gene.
The model assigns no subsystems; reactions are grouped by the KEGG pathway of their KEGG reaction, so a group may be only a fragment of its pathway. Arrows are two-way because the pipeline did not curate directions.

- H(+) + NADH(2-) + retinal ⇌ all-trans-retinol + NAD(+) in the intracellular. retinol:NAD+ oxidoreductase (EC 1.1.1.1, 1.1.1.105), encoded by VSAL_I0746. KEGG R02124.
- H(+) + retinal + NADPH ⇌ all-trans-retinol + NADP(+) in the intracellular. retinol: NADP+ oxidoreductase (EC 1.1.1.-, 1.1.1.105, 1.1.1.300), encoded by VSAL_I0746. KEGG R08379.